AGORA2 Mitsuokella jalaludinii DSM 13811: Vitamin B6 metabolism
Organism: Mitsuokella jalaludinii DSM 13811
9 reactions and 9 genes.
Reactions are grouped by the subsystem they have in other AGORA2 strains.

- D-Erythrose 4-phosphate + H2O + NAD+ ⇌ 4-Phospho-D-erythronate + 2 H+ + NADH in the cytoplasm. Erythrose 4-phosphate dehydrogenase (EC 1.2.1.72), encoded by g.241944.CDS.303.
- Glyceraldehyde 3-phosphate + L-glutamine + D-ribulose 5-phosphate(2-) → L-glutamate + 3 H2O + H+ + phosphate + Pyridoxal 5-phosphate in the cytoplasm. Pyridoxine biosynthesis glutamine amidotransferase (EC 2.4.2.-), encoded by g.241944.CDS.1780 or g.241944.CDS.1670.
- L-glutamate + 2-Oxo-3-hydroxy-4-phosphobutanoate ⇌ 2-Oxoglutarate + O-Phospho-4-hydroxy-L-threonine in the cytoplasm. O-Phospho-4-hydroxy-L-threonine:2-oxoglutarate aminotransferase (EC 2.6.1.52), encoded by g.241944.CDS.118.
- H2O + O-Phospho-4-hydroxy-L-threonine → 4-Hydroxy-L-threonine + phosphate in the cytoplasm. 4-Hydroxy-L-threonine synthase (EC 4.2.3.1), encoded by g.241944.CDS.981 or g.241944.CDS.1148.
- ATP + Pyridoxamine → ADP + H+ + Pyridoxamine 5-phosphate in the cytoplasm. Pyridoxamine Kinase (EC 2.7.1.35), encoded by g.241944.CDS.922 or g.241944.CDS.823.
- H2O + O2 + Pyridoxamine 5-phosphate → Hydrogen peroxide + Ammonium + Pyridoxal 5-phosphate in the cytoplasm. Pyridoxamine 5-Phosphate Oxidase (EC 1.4.3.5), encoded by g.241944.CDS.2136.
- ATP + Pyridoxal → ADP + H+ + Pyridoxal 5-phosphate in the cytoplasm. Pyridoxal Kinase (EC 2.7.1.35), encoded by g.241944.CDS.922 or g.241944.CDS.823.
- ATP + Pyridoxine → ADP + H+ + Pyridoxine 5-phosphate in the cytoplasm. Pyridoxine Kinase (EC 2.7.1.35), encoded by g.241944.CDS.922 or g.241944.CDS.823.
- O2 + Pyridoxine 5-phosphate → Hydrogen peroxide + Pyridoxal 5-phosphate in the cytoplasm. Pyridoxine 5-Phosphate Oxidase (EC 1.4.3.5), encoded by g.241944.CDS.2136.

Genes: g.241944.CDS.981, g.241944.CDS.1148, g.241944.CDS.303, g.241944.CDS.118, g.241944.CDS.2136, g.241944.CDS.1780, g.241944.CDS.1670, g.241944.CDS.922, g.241944.CDS.823